Core_model_1_0_0_alpha (Subasree514/Flux_Simulations): L-histidine biosynthesis
Organism: an organism or community that the file does not name
11 reactions.

1. ATPPHOSPHORIBOSYLTRANS-RXN:NIL (ATPPHOSPHORIBOSYLTRANS_RXN_p), EC 2.4.2.17
   PRPP + ATP -> PPi + PHOSPHORIBOSYL-ATP  (plastid)

2. HISTPRATPHYD-RXN:Phosphoribosyl-ATP pyrophosphatase (HISTPRATPHYD_RXN_p), EC 3.6.1.31
   H2O + PHOSPHORIBOSYL-ATP -> PPi + H+ + PHOSPHORIBOSYL-AMP  (plastid)

3. HISTCYCLOHYD-RXN:Phosphoribosyl-AMP cyclohydrolase (HISTCYCLOHYD_RXN_p), EC 3.5.4.19
   PHOSPHORIBOSYL-AMP + H2O -> PHOSPHORIBOSYL-FORMIMINO-AICAR-P  (plastid)

4. PRIBFAICARPISOM-RXN:N-(5'-phospho-D-ribosylformimino)-5-amino-1-(5''-phosphoribosyl)-4- imidazole carboxamide isomerase (PRIBFAICARPISOM_RXN_p), EC 5.3.1.16
   PHOSPHORIBOSYL-FORMIMINO-AICAR-P -> PHOSPHORIBULOSYL-FORMIMINO-AICAR-P  (plastid)

5. GLUTAMIDOTRANS-RXN:NIL (GLUTAMIDOTRANS_RXN_p), EC 2.4.2.-
   PHOSPHORIBULOSYL-FORMIMINO-AICAR-P + L-Glutamine -> H+ + AICAR + D-ERYTHRO-IMIDAZOLE-GLYCEROL-P + L-Glutamate  (plastid)

6. IMIDPHOSDEHYD-RXN:Imidazoleglycerol-phosphate dehydratase (IMIDPHOSDEHYD_RXN_p), EC 4.2.1.19
   D-ERYTHRO-IMIDAZOLE-GLYCEROL-P -> IMIDAZOLE-ACETOL-P + H2O  (plastid)

7. HISTAMINOTRANS-RXN:Histidinol-phosphate aminotransferase (HISTAMINOTRANS_RXN_p), EC 2.6.1.9
   L-Glutamate + IMIDAZOLE-ACETOL-P -> 2-KETOGLUTARATE + L-HISTIDINOL-P  (plastid)

8. HISTIDPHOS-RXN:Histidinol-phosphatase (HISTIDPHOS_RXN_p), EC 3.1.3.15
   L-HISTIDINOL-P + H2O -> L-Histidinol + Pi  (plastid)

9. HISTOLDEHYD-RXN:Histidinol dehydrogenase (HISTOLDEHYD_RXN_p), EC 1.1.1.23
   NAD + L-Histidinol -> H+ + L-Histidinal + NADH  (plastid)

10. HISTALDEHYD-RXN:Histidinol dehydrogenase (HISTALDEHYD_RXN_p), EC 1.1.1.23
   H2O + L-Histidinal + NAD -> 2 H+ + NADH + L-Histidine  (plastid)

11. RXN-8001:NIL (RXN_8001_p), EC 1.1.1.23
   H2O + 2 NAD + L-Histidinol -> 2 NADH + 3 H+ + L-Histidine  (plastid)